Lactobacillus rhamnosus strain Lrh5 (Tjmoutinho/Lactobacillus): Anthocyanin biosynthesis
Organism: Lacticaseibacillus rhamnosus
6 reactions and 1 gene.
The model file names no subsystems; reactions are grouped by the subsystem or pathway that their identifiers have in BiGG, VMH, KEGG or MetaCyc, so a group may be only a fragment of its pathway.

1. hydroxycinnamoyl-CoA:anthocyanidin 3,5-diglucoside 5-O-glucoside-6'''-O-hydroxycinnamoyltransferase, EC 2.3.1.153
   4-Coumaroyl-CoA + Pelargonin ⇌ CoA + Pelargonidin 3-O-beta-D-glucoside 5-O-(6-coumaroyl-beta-D-glucoside)  (cytosol)
   Genes: 47715_._154_._peg_._1776

2. hydroxycinnamoyl-CoA:anthocyanidin 3,5-diglucoside 5-O-glucoside-6'''-O-hydroxycinnamoyltransferase, EC 2.3.1.153
   Caffeoyl-CoA + Cyanin ⇌ CoA + Cyanidin 3-glucoside 5-caffeoylglucoside  (cytosol)
   Genes: 47715_._154_._peg_._1776

3. hydroxycinnamoyl-CoA:anthocyanidin 3,5-diglucoside 5-O-glucoside-6'''-O-hydroxycinnamoyltransferase, EC 2.3.1.153
   Caffeoyl-CoA + Delphin ⇌ CoA + Delphinidin 3-glucoside 5-caffoyl-glucoside  (cytosol)
   Genes: 47715_._154_._peg_._1776

4. hydroxycinnamoyl-CoA:anthocyanidin 3,5-diglucoside 5-O-glucoside-6'''-O-hydroxycinnamoyltransferase, EC 2.3.1.153
   4-Coumaroyl-CoA + Delphin ⇌ CoA + Delphinidin 3-O-beta-D-glucoside 5-O-(6-coumaroyl-beta-D-glucoside)  (cytosol)
   Genes: 47715_._154_._peg_._1776

5. hydroxycinnamoyl-CoA:anthocyanidin 3,5-diglucoside 5-O-glucoside-6'''-O-hydroxycinnamoyltransferase, EC 2.3.1.153
   Caffeoyl-CoA + Pelargonin ⇌ CoA + Pelargonidin 3-glucoside 5-caffeoylglucoside  (cytosol)
   Genes: 47715_._154_._peg_._1776

6. hydroxycinnamoyl-CoA:anthocyanidin 3,5-diglucoside 5-O-glucoside-6'''-O-hydroxycinnamoyltransferase, EC 2.3.1.153
   4-Coumaroyl-CoA + Cyanin ⇌ CoA + Cyanidin 3-O-beta-D-glucoside 5-O-(6-coumaroyl-beta-D-glucoside)  (cytosol)
   Genes: 47715_._154_._peg_._1776